AGORA 1.03 Brachyspira pilosicoli B2904: Vitamin B12 metabolism
Organism: Brachyspira pilosicoli B2904
9 reactions and 4 genes.

1. adenosylcobinamide-phosphate synthase, EC 6.3.1.10
   adenosyl-cobyric acid + 1-Aminopropan-2-ol + ATP -> Adenosyl cobinamide + ADP + H+ + phosphate  (cytosol)
   Genes: g.24488.CDS.1350

2. Adenosyl cobinamide kinase, EC 2.7.1.156
   Adenosyl cobinamide + ATP -> Adenosyl cobinamide phosphate + ADP + H+  (cytosol)
   Genes: unknown gene

3. Adenosyl cobinamide phosphate guanyltransferase, EC 2.7.7.62
   Adenosyl cobinamide phosphate + GTP + H+ -> Adenosine-GDP-cobinamide + Diphosphate  (cytosol)
   Genes: unknown gene

4. Adenosylcobalamin 5-phosphate synthase, EC 2.7.8.26
   Adenosine-GDP-cobinamide + N1-(alpha-D-ribosyl)-5,6-dimethylbenzimidazole -> Adenosylcobalamin + GMP + H+  (cytosol)
   Genes: unknown gene

5. Cobinamide adenyltransferase, EC 2.5.1.17
   ATP + Cobinamide + H+ <-> Adenosyl cobinamide + triphosphate(5-)  (cytosol)
   Genes: unknown gene

6. adenosylcobinamide-phosphate synthase, EC 6.3.1.10
   adenosyl-cobyric acid + D-1-Aminopropan-2-ol O-phosphate + ATP -> Adenosyl cobinamide phosphate + ADP + H+ + phosphate  (cytosol)
   Genes: 1133568.3.peg.1880

7. precorrin-8X methylmutase, EC 5.4.99.60
   cobalt-precorrin 8 <-> Cobyrinate  (cytosol)
   Genes: g.24488.CDS.2156

8. precorrin-8X methylmutase, EC 5.4.99.61
   H+ + Precorrin 8 -> Hydrogenobyrinate  (cytosol)
   Genes: g.24488.CDS.2156

9. alpha-ribazole 5-phosphate phosphatase, EC 3.1.3.73
   N1-(5-Phospho-alpha-D-ribosyl)-5,6-dimethylbenzimidazole + H2O -> phosphate + N1-(alpha-D-ribosyl)-5,6-dimethylbenzimidazole  (cytosol)
   Genes: g.24488.CDS.1135